MetaCyc:glycolysis I (from glucose 6-phosphate) in an organism or community that the file does not name
Subsystem of Model Exported from COBRA Toolbox (emilpaulitz/PCM), a genome-scale metabolic model of an organism or community that the file does not name. It holds 30 reactions and 18 genes.

1. Pyr kinase (PyrK_h_EXP_1), EC 2.7.1.40
   Adenosine 5-diphosphate + Phosphoenolpyruvate + H+, proton => Adenosine 5-triphosphate + Pyruvate  (chloroplast)
   Genes: ATBla_1_1G38960 and ATBla_1_3G32200
   KEGG R00200

2. ATP:pyruvate,water phosphotransferase (R00199)
   H2O, water + Adenosine 5-triphosphate + Pyruvate => Adenosine 5-monophosphate + Orthophosphate + Phosphoenolpyruvate + 2 H+, proton  (chloroplast)
   Note: Evidence and GPR from Uniprot or BRENDA

3. Pyr kinase (PyrK_h_EXP_2), EC 2.7.1.40
   Adenosine 5-diphosphate + Phosphoenolpyruvate + H+, proton => Adenosine 5-triphosphate + Pyruvate  (chloroplast)
   Genes: ATBla_1_3G32200 and ATBla_1_5G51680
   KEGG R00200

4. ATP:D-fructose-6-phosphate 1-phosphotransferase (R00756_EXP_1), EC 2.7.1.11
   Adenosine 5-triphosphate + H+, proton + D-Fructose 6-phosphate => Adenosine 5-diphosphate + Fructose 1,6-bisphosphate  (chloroplast)
   Genes: ATBla_1_2G22350

5. ATP:3-phospho-D-glycerate 1-phosphotransferase (reversible) (R01512_REV_EXP_1), EC 2.7.2.3
   Adenosine 5-diphosphate + 3-Phospho-D-glyceroyl phosphate => Adenosine 5-triphosphate + 3-Phosphoglycerate  (chloroplast)
   Genes: ATBla_1_1G51300

6. ATP:D-fructose-6-phosphate 1-phosphotransferase (R00756_EXP_2), EC 2.7.1.11
   Adenosine 5-triphosphate + H+, proton + D-Fructose 6-phosphate => Adenosine 5-diphosphate + Fructose 1,6-bisphosphate  (chloroplast)
   Genes: ATBla_1_5G60310

7. ATP:3-phospho-D-glycerate 1-phosphotransferase (reversible) (R01512_REV_EXP_2), EC 2.7.2.3
   Adenosine 5-diphosphate + 3-Phospho-D-glyceroyl phosphate => Adenosine 5-triphosphate + 3-Phosphoglycerate  (chloroplast)
   Genes: ATBla_1_3G21590

8. ATP:3-phospho-D-glycerate 1-phosphotransferase (R01512_EXP_1), EC 2.7.2.3
   Adenosine 5-triphosphate + 3-Phosphoglycerate => Adenosine 5-diphosphate + 3-Phospho-D-glyceroyl phosphate  (chloroplast)
   Genes: ATBla_1_1G51300

9. D-glyceraldehyde-3-phosphate:NAD+ oxidoreductase (phosphorylating) (reversible) (R01061_REV_EXP_1), EC 1.2.1.12
   Nicotinamide adenine dinucleotide - reduced + H+, proton + 3-Phospho-D-glyceroyl phosphate => Orthophosphate + Glyceraldehyde 3-phosphate + Nicotinamide adenine dinucleotide  (chloroplast)
   Genes: ATBla_1_1G25060

10. D-glyceraldehyde-3-phosphate aldose-ketose-isomerase (R01015), EC 5.3.1.1
   Glyceraldehyde 3-phosphate => glycerone phosphate  (chloroplast)
   Genes: ATBla_1_2G21180

11. D-glyceraldehyde-3-phosphate aldose-ketose-isomerase (reversible) (R01015_REV), EC 5.3.1.1
   glycerone phosphate => Glyceraldehyde 3-phosphate  (chloroplast)
   Genes: ATBla_1_2G21180

12. D-glyceraldehyde-3-phosphate:NAD+ oxidoreductase (phosphorylating) (R01061_EXP_1), EC 1.2.1.12
   Orthophosphate + Glyceraldehyde 3-phosphate + Nicotinamide adenine dinucleotide => Nicotinamide adenine dinucleotide - reduced + H+, proton + 3-Phospho-D-glyceroyl phosphate  (chloroplast)
   Genes: ATBla_1_1G25060

13. D-glyceraldehyde-3-phosphate:NAD+ oxidoreductase (phosphorylating) (reversible) (R01061_REV_EXP_2), EC 1.2.1.12
   Nicotinamide adenine dinucleotide - reduced + H+, proton + 3-Phospho-D-glyceroyl phosphate => Orthophosphate + Glyceraldehyde 3-phosphate + Nicotinamide adenine dinucleotide  (chloroplast)
   Genes: ATBla_1_1G71360

14. D-glyceraldehyde-3-phosphate:NAD+ oxidoreductase (phosphorylating) (R01061_EXP_2), EC 1.2.1.12
   Orthophosphate + Glyceraldehyde 3-phosphate + Nicotinamide adenine dinucleotide => Nicotinamide adenine dinucleotide - reduced + H+, proton + 3-Phospho-D-glyceroyl phosphate  (chloroplast)
   Genes: ATBla_1_1G71360

15. D-fructose-1,6-bisphosphate D-glyceraldehyde-3-phosphate-lyase (glycerone-phosphate-forming) (reversible) (R01068_REV_EXP_1), EC 4.1.2.13
   4 H+, proton + glycerone phosphate + Glyceraldehyde 3-phosphate => Fructose 1,6-bisphosphate  (chloroplast)
   Genes: ATBla_1_2G10120

16. D-Fructose-1,6-bisphosphate 1-phosphohydrolase (R00762), EC 3.1.3.11
   H2O, water + Fructose 1,6-bisphosphate => Orthophosphate + 2 H+, proton + D-Fructose 6-phosphate  (chloroplast)
   Genes: ATBla_1_3G49660

17. D-fructose-1,6-bisphosphate D-glyceraldehyde-3-phosphate-lyase (glycerone-phosphate-forming) (reversible) (R01068_REV_EXP_2), EC 4.1.2.13
   4 H+, proton + glycerone phosphate + Glyceraldehyde 3-phosphate => Fructose 1,6-bisphosphate  (chloroplast)
   Genes: ATBla_1_2G21350

18. D-fructose-1,6-bisphosphate D-glyceraldehyde-3-phosphate-lyase (glycerone-phosphate-forming) (R01068_EXP_1), EC 4.1.2.13
   Fructose 1,6-bisphosphate => 4 H+, proton + glycerone phosphate + Glyceraldehyde 3-phosphate  (chloroplast)
   Genes: ATBla_1_2G10120

19. D-fructose-1,6-bisphosphate D-glyceraldehyde-3-phosphate-lyase (glycerone-phosphate-forming) (reversible) (R01068_REV_EXP_3), EC 4.1.2.13
   4 H+, proton + glycerone phosphate + Glyceraldehyde 3-phosphate => Fructose 1,6-bisphosphate  (chloroplast)
   Genes: ATBla_1_4G45840

20. D-fructose-1,6-bisphosphate D-glyceraldehyde-3-phosphate-lyase (glycerone-phosphate-forming) (R01068_EXP_2), EC 4.1.2.13
   Fructose 1,6-bisphosphate => 4 H+, proton + glycerone phosphate + Glyceraldehyde 3-phosphate  (chloroplast)
   Genes: ATBla_1_2G21350

21. D-fructose-1,6-bisphosphate D-glyceraldehyde-3-phosphate-lyase (glycerone-phosphate-forming) (R01068_EXP_3), EC 4.1.2.13
   Fructose 1,6-bisphosphate => 4 H+, proton + glycerone phosphate + Glyceraldehyde 3-phosphate  (chloroplast)
   Genes: ATBla_1_4G45840

22. alpha-D-Glucose 6-phosphate ketol-isomerase (reversible) (R02740_REV), EC 5.3.1.9
   D-Fructose 6-phosphate => alpha-D-Glucose 6-phosphate  (chloroplast)
   Genes: ATBla_1_4G31460

23. alpha-D-Glucose 6-phosphate ketol-isomerase (R02740), EC 5.3.1.9
   alpha-D-Glucose 6-phosphate => D-Fructose 6-phosphate  (chloroplast)
   Genes: ATBla_1_4G31460

24. ATP:3-phospho-D-glycerate 1-phosphotransferase (R01512_EXP_2), EC 2.7.2.3
   Adenosine 5-triphosphate + 3-Phosphoglycerate => Adenosine 5-diphosphate + 3-Phospho-D-glyceroyl phosphate  (chloroplast)
   Genes: ATBla_1_3G21590

25. D-phosphoglycerate 2,3-phosphomutase (reversible) (R01518_REV_EXP_1), EC 5.4.2.11
   3-Phosphoglycerate => 2-Phosphoglycerate  (chloroplast)
   Genes: ATBla_1_1G30590

26. 2-phospho-D-glycerate hydro-lyase (phosphoenolpyruvate-forming) (R00658), EC 4.2.1.11
   2-Phosphoglycerate => H2O, water + Phosphoenolpyruvate  (chloroplast)
   Genes: ATBla_1_1G66160

27. 2-phospho-D-glycerate hydro-lyase (phosphoenolpyruvate-forming) (reversible) (R00658_REV), EC 4.2.1.11
   H2O, water + Phosphoenolpyruvate => 2-Phosphoglycerate  (chloroplast)
   Genes: ATBla_1_1G66160

28. D-phosphoglycerate 2,3-phosphomutase (R01518_EXP_1), EC 5.4.2.11
   2-Phosphoglycerate => 3-Phosphoglycerate  (chloroplast)
   Genes: ATBla_1_1G30590

29. D-phosphoglycerate 2,3-phosphomutase (reversible) (R01518_REV_EXP_2), EC 5.4.2.11
   3-Phosphoglycerate => 2-Phosphoglycerate  (chloroplast)
   Genes: ATBla_1_1G69920

30. D-phosphoglycerate 2,3-phosphomutase (R01518_EXP_2), EC 5.4.2.11
   2-Phosphoglycerate => 3-Phosphoglycerate  (chloroplast)
   Genes: ATBla_1_1G69920

Genes: ATBla_1_1G38960, ATBla_1_3G32200, ATBla_1_5G51680, ATBla_1_1G66160, ATBla_1_2G22350, ATBla_1_5G60310, ATBla_1_3G49660, ATBla_1_2G21180, ATBla_1_1G25060, ATBla_1_1G71360, ATBla_1_2G10120, ATBla_1_2G21350, ATBla_1_4G45840, ATBla_1_1G51300, ATBla_1_3G21590, ATBla_1_1G30590, ATBla_1_1G69920, ATBla_1_4G31460